tarmodel2 (hongzhonglu/AlphaGEM): Carnitine metabolism
Organism: an organism or community that the file does not name
3 reactions and 3 genes.

1. carnitine O-acetyltransferase, EC 2.3.1.7
   (R)-carnitine + acetyl-CoA => coenzyme A + O-acetylcarnitine  (cytosol)
   Genes: Q59T80 or Q59MQ8
   Evidence: PMID 11329169

2. carnitine O-acetyltransferase, EC 2.3.1.7
   (R)-carnitine + acetyl-CoA => coenzyme A + O-acetylcarnitine  (compartment p)
   Genes: Q5AMQ5

3. carnitine O-acetyltransferase, EC 2.3.1.7
   coenzyme A + O-acetylcarnitine => (R)-carnitine + acetyl-CoA  (mitochondrion)
   Genes: Q5AMQ5

Genes: Q59T80, Q59MQ8, Q5AMQ5